Clostridium difficile CD196 (MrKort/sbml-glpk_converter): Glycine, serine, alanine and threonine metabolism
Organism: Clostridioides difficile CD196
21 reactions and 24 genes.

reaction | equation | compartment | EC | gene rule | PMID
aspartate kinase, irreversible | ATP + L-aspartate(1-) → ADP + 4-Phospho-L-aspartate | cytosol | - | 645462.11.peg.1244 or 645462.11.peg.2037 | -
aspartate-semialdehyde dehydrogenase | Nicotinamide adenine dinucleotide phosphate + hydrogenphosphate + L-Aspartate 4-semialdehyde ⇌ proton + Nicotinamide adenine dinucleotide phosphate - reduced + 4-Phospho-L-aspartate | cytosol | 1.2.1.11 | 645462.11.peg.3234 | -
homoserine dehydrogenase (NADH) | Nicotinamide adenine dinucleotide + L-homoserine ⇌ proton + Nicotinamide adenine dinucleotide - reduced + L-Aspartate 4-semialdehyde | cytosol | 1.1.1.3 | 645462.11.peg.1075 or 645462.11.peg.1591 or 645462.11.peg.2404 | -
homoserine dehydrogenase (NADPH) | Nicotinamide adenine dinucleotide phosphate + L-homoserine ⇌ proton + Nicotinamide adenine dinucleotide phosphate - reduced + L-Aspartate 4-semialdehyde | cytosol | 1.1.1.3 | 645462.11.peg.1075 or 645462.11.peg.1591 or 645462.11.peg.2404 | -
homoserine kinase | ATP + L-homoserine → proton + ADP + O-phosphonato-L-homoserine(2-) | cytosol | 2.7.1.39 | 645462.11.peg.2106 or 645462.11.peg.3572 | -
threonine synthase | Water + O-phosphonato-L-homoserine(2-) → hydrogenphosphate + L-threonine | cytosol | 4.2.3.1 | 645462.11.peg.2105 | -
Threonine Aldolase | L-threonine ⇌ Glycine + acetaldehyde | cytosol | 4.1.2.5 | 645462.11.peg.2586 | -
glycine-cleavage complex | proton + Glycine + Lipoylprotein → carbon dioxide + S-Aminomethyldihydrolipoylprotein | cytosol | 1.4.4.2 | 645462.11.peg.1672 or 645462.11.peg.1673 | -
glycine cleavage complex | 5,6,7,8-Tetrahydrofolate + S-Aminomethyldihydrolipoylprotein → Ammonium + Dihydrolipolprotein + 5,10-Methylenetetrahydrofolate | cytosol | 2.1.2.10 | 645462.11.peg.718 | -
glycine-cleavage complex | Nicotinamide adenine dinucleotide + Dihydrolipolprotein → proton + Nicotinamide adenine dinucleotide - reduced + Lipoylprotein | cytosol | 1.8.1.4 | 645462.11.peg.712 or (645462.11.peg.718 and 645462.11.peg.1672 and 645462.11.peg.1673) or 645462.11.peg.718 | -
glycine hydroxymethyltransferase, reversible | 5,6,7,8-Tetrahydrofolate + L-serine ⇌ Water + Glycine + 5,10-Methylenetetrahydrofolate | cytosol | 2.1.2.1 | 645462.11.peg.2724 or 645462.11.peg.2841 | -
L-threonine dehydrogenase | Nicotinamide adenine dinucleotide + L-threonine → proton + Nicotinamide adenine dinucleotide - reduced + L-2-amino-3-oxobutanoic acid | cytosol | 1.1.1.103 | 645462.11.peg.1821 | -
L-2-amino-3-oxobutanoate decarboxylation (spontaneous) | proton + L-2-amino-3-oxobutanoic acid → carbon dioxide + ammonioacetone | cytosol | 1.1.1.381 | - | -
aminopropanol dehydrogenase | proton + Nicotinamide adenine dinucleotide - reduced + ammonioacetone → Nicotinamide adenine dinucleotide + 1-Aminopropan-2-ol | cytosol | 1.1.1.75 | - | -
L-threonine deaminase | L-threonine → 2-Oxobutanoate + Ammonium | cytosol | 4.3.1.19 | 645462.11.peg.2511 | -
2-Oxobutanoate dehydrogenase, cytosolic | Nicotinamide adenine dinucleotide + Coenzyme A + 2-Oxobutanoate → Nicotinamide adenine dinucleotide - reduced + carbon dioxide + Propanoyl-CoA | cytosol | 1.2.7.2 | - | -
3-Phospho-D-glycerateNAD+ 2-oxidoreductase | Nicotinamide adenine dinucleotide + 3-Phospho-D-glycerate ⇌ proton + Nicotinamide adenine dinucleotide - reduced + 3-phosphonatooxypyruvate(3-) | cytosol | 1.1.1.95 | 645462.11.peg.3325 or 645462.11.peg.916 | -
phosphoserine transaminase | L-glutamate(1-) + 3-phosphonatooxypyruvate(3-) → 2-Oxoglutarate + O-Phospho-L-serine | cytosol | 2.6.1.52 | 645462.11.peg.2525 | -
phosphoserine phosphatase (L-serine) | Water + O-Phospho-L-serine → hydrogenphosphate + L-serine | cytosol | 3.1.3.3 | 645462.11.peg.339 or 645462.11.peg.904 | -
serine-pyruvate aminotransferase | pyruvate + L-serine ⇌ L-alanine + 3-hydroxypyruvate | cytosol | 2.6.1.51 | 645462.11.peg.915 | -
Hydroxypyruvate reductase (L-serine) | proton + Nicotinamide adenine dinucleotide - reduced + Ammonium + 3-hydroxypyruvate → Nicotinamide adenine dinucleotide + Water + L-serine | cytosol | 1.4.1.7 | - | -